A KEGG organism pathway
Organism: Campylobacter jejuni subsp. jejuni 81116 (Prokaryotes > Bacteria > Campylobacterota > Campylobacter)
Genes are placed on KEGG's reference pathway by orthology. The organism may not use every step.

## Reaction sequence 1
Step 1: Pantothenate => D-4'-Phosphopantothenate. ATP + Pantothenate <=> ADP + D-4'-Phosphopantothenate (R03018, EC 2.7.1.33). Catalysed by type III pantothenate kinase: C8J_0369.
Step 2: D-4'-Phosphopantothenate => (R)-4'-Phosphopantothenoyl-L-cysteine. CTP + D-4'-Phosphopantothenate + L-Cysteine <=> CMP + Diphosphate + (R)-4'-Phosphopantothenoyl-L-cysteine (R04231, EC 6.3.2.5). Catalysed by phosphopantothenoylcysteine decarboxylase / phosphopantothenate---cysteine ligase: dfp (C8J_0769).
Step 3: (R)-4'-Phosphopantothenoyl-L-cysteine => Pantetheine 4'-phosphate. (R)-4'-Phosphopantothenoyl-L-cysteine <=> Pantetheine 4'-phosphate + CO2 (R03269, EC 4.1.1.36). Catalysed by phosphopantothenoylcysteine decarboxylase / phosphopantothenate---cysteine ligase: dfp.
Step 4: Pantetheine 4'-phosphate <=> Dephospho-CoA. ATP + Pantetheine 4'-phosphate <=> Diphosphate + Dephospho-CoA (R03035, EC 2.7.7.3). Catalysed by pantetheine-phosphate adenylyltransferase: kdtB (C8J_0718).
Step 5: Dephospho-CoA => CoA. ATP + Dephospho-CoA <=> ADP + CoA (R00130, EC 2.7.1.24). Catalysed by dephospho-CoA kinase: C8J_1429.

## Reaction sequence 2 (genes listed for only part of it)
Step 1: L-Valine <=> 3-Methyl-2-oxobutanoic acid. L-Valine + 2-Oxoglutarate <=> 3-Methyl-2-oxobutanoic acid + L-Glutamate (R01214, EC 2.6.1.42). Catalysed by branched-chain amino acid aminotransferase: ilvE (C8J_0246).
Step 2: 3-Methyl-2-oxobutanoic acid => 2-Dehydropantoate. 5,10-Methylenetetrahydrofolate + 3-Methyl-2-oxobutanoic acid + H2O <=> Tetrahydrofolate + 2-Dehydropantoate (R01226, EC 2.1.2.11). Catalysed by 3-methyl-2-oxobutanoate hydroxymethyltransferase: panB (C8J_0275).
Step 3: 2-Dehydropantoate <=> (R)-Pantoate. Reaction R02472. No gene is listed for this step.
Step 4: New starting compound: L-Aspartate => beta-Alanine. L-Aspartate <=> beta-Alanine + CO2 (R00489, EC 4.1.1.11). Catalysed by aspartate 1-decarboxylase: panD (C8J_0273).
Step 5: (R)-Pantoate + beta-Alanine => Pantothenate. ATP + (R)-Pantoate + beta-Alanine <=> AMP + Diphosphate + Pantothenate (R02473, EC 6.3.2.1). Catalysed by pantoate--beta-alanine ligase: panC (C8J_0274).

## Further reactions
CoA + Apo-[acyl-carrier protein] => Acyl-carrier protein + Adenosine 3',5'-bisphosphate. CoA + Apo-[acyl-carrier protein] <=> Adenosine 3',5'-bisphosphate + Acyl-carrier protein (R01625, EC 2.7.8.7). Catalysed by holo-[acyl-carrier protein] synthase: acpS (C8J_1323).
Pyruvate => (S)-2-Acetolactate. (S)-2-Acetolactate + CO2 <=> 2 Pyruvate (R00226, EC 2.2.1.6). Catalysed by acetolactate synthase I/II/III large subunit: ilvB (C8J_0536); acetolactate synthase I/III small subunit: ilvH (C8J_0537).
(S)-2-Acetolactate => (R)-2,3-Dihydroxy-3-methylbutanoate. (R)-2,3-Dihydroxy-3-methylbutanoate + NADP+ <=> (S)-2-Acetolactate + NADPH + H+ (R04439, EC 1.1.1.86). Catalysed by ketol-acid reductoisomerase: ilvC (C8J_0591).
(R)-2,3-Dihydroxy-3-methylbutanoate => 3-Methyl-2-oxobutanoic acid. (R)-2,3-Dihydroxy-3-methylbutanoate <=> 3-Methyl-2-oxobutanoic acid + H2O (R04441, EC 4.2.1.9). Catalysed by dihydroxy-acid dehydratase: ilvD (C8J_0012).
Pantetheine => Pantetheine 4'-phosphate. ATP + Pantetheine <=> ADP + Pantetheine 4'-phosphate (R02971, EC 2.7.1.33). Catalysed by type III pantothenate kinase: C8J_0369.
N-((R)-Pantothenoyl)-L-cysteine => (R)-4'-Phosphopantothenoyl-L-cysteine. ATP + N-((R)-Pantothenoyl)-L-cysteine <=> ADP + (R)-4'-Phosphopantothenoyl-L-cysteine (R04391, EC 2.7.1.33). Catalysed by type III pantothenate kinase: C8J_0369.

The pathway described above: Pantothenate and CoA biosynthesis - Campylobacter jejuni subsp. jejuni 81116
KEGG pathway cju00770
Class: Metabolism > Metabolism of cofactors and vitamins

## Modules complete in this genome
Valine/isoleucine biosynthesis, pyruvate => valine / 2-oxobutanoate => isoleucine (M00019)
Coenzyme A biosynthesis, pantothenate => CoA (M00120)
